Cardiolipin Biosynthesis CL(14:0/18:4(6Z,9Z,12Z,15Z)/18:0/18:0) (PW277521)

Organism: Mus musculus
Category: Metabolic
Propagated by homology from PW203021

Summary
Cardiolipin (CL) is an important component of the inner mitochondrial membrane where it constitutes about 20% of the total lipid composition. It is essential for the optimal function of numerous enzymes that are involved in mitochondrial energy metabolism (Wikipedia). Cardiolipin biosynthesis occurs mainly in the mitochondria, but there also exists an alternative synthesis route for CDP-diacylglycerol that takes place in the endoplasmic reticulum. This second route may supplement this pathway. All membrane-localized enzymes are coloured dark green in the image. First, dihydroxyacetone phosphate (or glycerone phosphate) from glycolysis is used by the cytosolic enzyme glycerol-3-phosphate dehydrogenase [NAD(+)] to synthesize sn-glycerol 3-phosphate. Second, the mitochondrial outer membrane enzyme glycerol-3-phosphate acyltransferase esterifies an acyl-group to the sn-1 position of sn-glycerol 3-phosphate to form 1-acyl-sn-glycerol 3-phosphate (lysophosphatidic acid or LPA). Third, the enzyme 1-acyl-sn-glycerol-3-phosphate acyltransferase converts LPA into phosphatidic acid (PA or 1,2-diacyl-sn-glycerol 3-phosphate) by esterifying an acyl-group to the sn-2 position of the glycerol backbone. PA is then transferred to the inner mitochondrial membrane to continue cardiolipin synthesis. Fourth, magnesium-dependent phosphatidate cytidylyltransferase catalyzes the conversion of PA into CDP-diacylglycerol. Fifth, CDP-diacylglycerol--glycerol-3-phosphate 3-phosphatidyltransferase synthesizes phosphatidylglycerophosphate (PGP). Sixth, phosphatidylglycerophosphatase and protein-tyrosine phosphatase dephosphorylates PGP to form phosphatidylglycerol (PG). Last, cardiolipin synthase catalyzes the synthesis of cardiolipin by transferring a phosphatidyl group from a second CDP-diacylglycerol to PG. It requires a divalent metal cation cofactor.

Reactions among these elements
1. Dihydroxyacetone phosphate + NADH => Glycerol 3-phosphate + NAD; catalysed by Glycerol-3-phosphate dehydrogenase [NAD(+)], cytoplasmic (Gpd1)
2. Tetradecanoyl-CoA  + Glycerol 3-phosphate => Coenzyme A + LysoPA(14:0/0:0); catalysed by Glycerol-3-phosphate acyltransferase (Gpam), glycerol-3-phosphate acyltransferase
3. LysoPA(14:0/0:0) + Stearidonoyl-CoA => Coenzyme A + PA(14:0/18:4(6Z,9Z,12Z,15Z)); catalysed by 1-Acyl-sn-glycerol-3-phosphate acyltransferase epsilon

Proteins
Glycerol-3-phosphate dehydrogenase [NAD(+)], cytoplasmic (Gpd1, P13707); Glycerol-3-phosphate dehydrogenase [NAD(+)], cytoplasmic (Gpd1, Q5DTS5); 1-Acyl-sn-glycerol-3-phosphate acyltransferase epsilon (Agpat5, Q9D1E8); 1-acyl-sn-glycerol-3-phosphate acyltransferase epsilon (Agpat5, Q8CGN6); Phosphatidate cytidylyltransferase 2 (Cds2, Q99L43); Phosphatidate cytidylyltransferase 2 (Cds2, Q6NSU1); CDP-diacylglycerol--glycerol-3-phosphate 3-phosphatidyltransferase, mitochondrial (Pgs1, Q8BHF7); CDP-diacylglycerol--glycerol-3-phosphate 3-phosphatidyltransferase, mitochondrial (Pgs1, Q8R4R7); Phosphatidylglycerophosphatase and protein-tyrosine phosphatase 1 (Ptpmt1, Q66GT5); Phosphatidylglycerophosphatase and protein-tyrosine phosphatase 1 (Ptpmt1, Q9D622); Glycerol-3-phosphate acyltransferase; Cardiolipin synthase

Genes in the diagram
Gpam, Crls1

Metabolites
CDP-DG(18:0/18:0); Coenzyme A; Cytidine monophosphate; Cytidine triphosphate; Dihydroxyacetone phosphate; Glycerol 3-phosphate; Hydrogen Ion; LysoPA(14:0/0:0); NAD; NADH; PA(14:0/18:4(6Z,9Z,12Z,15Z)); PG(16:0/16:0); Phosphate; Pyrophosphate; Stearidonoyl-CoA; Tetradecanoyl-CoA ; Water